A KEGG organism pathway
Organism: Microbulbifer sp. GL-2 (Prokaryotes > Bacteria > other Gammaproteobacteria > Microbulbifer)
The steps and any description are KEGG's general ones. This genome's genes are matched to them by orthology.

Reaction sequence 1 (genes listed for only part of it):
(1) L-Histidine => Urocanate. L-Histidine <=> Urocanate + Ammonia (R01168, EC 4.3.1.3). Catalysed by histidine ammonia-lyase: GL2_36620, GL2_12810, hutH (GL2_15780).
(2) Urocanate => 4-Imidazolone-5-propanoate. 4-Imidazolone-5-propanoate <=> Urocanate + H2O (R02914, EC 4.2.1.49). Catalysed by urocanate hydratase: hutU (GL2_15790).
(3) 4-Imidazolone-5-propanoate => N-Formimino-L-glutamate. 4-Imidazolone-5-propanoate + H2O <=> N-Formimino-L-glutamate (R02288, EC 3.5.2.7). Catalysed by imidazolonepropionase: hutI (GL2_15810).
(4) N-Formimino-L-glutamate => N-Formyl-L-glutamate. Reaction R02286. No gene is listed for this step.
(5) N-Formyl-L-glutamate => L-Glutamate. Reaction R00525. No gene is listed for this step.
Alternative to steps 4-5: N-Formimino-L-glutamate => L-Glutamate. N-Formimino-L-glutamate + H2O <=> L-Glutamate + Formamide (R02285, EC 3.5.3.8). Catalysed by formiminoglutamase: hutG (GL2_15820).

Reaction sequence 2 (genes listed for only part of it):
(1) 5-Phospho-alpha-D-ribose 1-diphosphate <=> 1-(5-Phospho-D-ribosyl)-ATP. 1-(5-Phospho-D-ribosyl)-ATP + Diphosphate <=> ATP + 5-Phospho-alpha-D-ribose 1-diphosphate (R01071, EC 2.4.2.17). Catalysed by ATP phosphoribosyltransferase: hisG (GL2_23700); ATP phosphoribosyltransferase regulatory subunit: hisZ (GL2_10920).
(2) 1-(5-Phospho-D-ribosyl)-ATP => Phosphoribosyl-AMP. 1-(5-Phospho-D-ribosyl)-ATP + H2O <=> Phosphoribosyl-AMP + Diphosphate (R04035, EC 3.6.1.31). Catalysed by phosphoribosyl-ATP pyrophosphohydrolase: hisE (GL2_15100).
(3) Phosphoribosyl-AMP => 5-(5-Phospho-D-ribosylaminoformimino)-1-(5-phosphoribosyl)-imidazole-4-carboxamide. Phosphoribosyl-AMP + H2O <=> 5-(5-Phospho-D-ribosylaminoformimino)-1-(5-phosphoribosyl)-imidazole-4-carboxamide (R04037, EC 3.5.4.19). Catalysed by phosphoribosyl-AMP cyclohydrolase: hisI (GL2_15090).
(4) 5-(5-Phospho-D-ribosylaminoformimino)-1-(5-phosphoribosyl)-imidazole-4-carboxamide <=> N-(5'-Phospho-D-1'-ribulosylformimino)-5-amino-1-(5''-phospho-D-ribosyl)-4-imidazolecarboxamide (R04640, EC 5.3.1.16). Catalysed by phosphoribosylformimino-5-aminoimidazole carboxamide ribotide isomerase: hisA (GL2_15620).
(5) N-(5'-Phospho-D-1'-ribulosylformimino)-5-amino-1-(5''-phospho-D-ribosyl)-4-imidazolecarboxamide => D-erythro-1-(Imidazol-4-yl)glycerol 3-phosphate. N-(5'-Phospho-D-1'-ribulosylformimino)-5-amino-1-(5''-phospho-D-ribosyl)-4-imidazolecarboxamide + L-Glutamine <=> D-erythro-1-(Imidazol-4-yl)glycerol 3-phosphate + 1-(5'-Phosphoribosyl)-5-amino-4-imidazolecarboxamide + L-Glutamate (R04558, EC 4.3.2.10). Catalysed by imidazole glycerol-phosphate synthase subunit HisF: hisF (GL2_15630); imidazole glycerol-phosphate synthase subunit HisH: hisH1 (GL2_15610).
(6) D-erythro-1-(Imidazol-4-yl)glycerol 3-phosphate => 3-(Imidazol-4-yl)-2-oxopropyl phosphate. Reaction R03457. No gene is listed for this step.
(7) 3-(Imidazol-4-yl)-2-oxopropyl phosphate <=> L-Histidinol phosphate. L-Histidinol phosphate + 2-Oxoglutarate <=> 3-(Imidazol-4-yl)-2-oxopropyl phosphate + L-Glutamate (R03243, EC 2.6.1.9). Catalysed by histidinol-phosphate aminotransferase: hisC (GL2_19640).
(8) L-Histidinol phosphate => L-Histidinol. Reaction R03013. No gene is listed for this step.
(9) L-Histidinol => L-Histidinal. L-Histidinol + NAD+ <=> L-Histidinal + NADH + H+ (R03012, EC 1.1.1.23). Catalysed by histidinol dehydrogenase: hisD (GL2_23710).
(10) L-Histidinal => L-Histidine. L-Histidinal + H2O + NAD+ <=> L-Histidine + NADH + H+ (R01163, EC 1.1.1.23). Catalysed by histidinol dehydrogenase: hisD.

Further reactions:
L-Histidine => Hercynine. L-Histidine + 3 S-Adenosyl-L-methionine + H+ <=> Hercynine + 3 S-Adenosyl-L-homocysteine (R01169, EC 2.1.1.44). Catalysed by L-histidine Nalpha-methyltransferase: GL2_37550.
Imidazole-4-acetaldehyde => Imidazole-4-acetate. Imidazole-4-acetaldehyde + NAD+ + H2O <=> Imidazole-4-acetate + NADH + H+ (R04065, EC 1.2.1.3). Catalysed by aldehyde dehydrogenase (NAD+): GL2_27840, aldH (GL2_02210), GL2_20380.

The pathway described above: Histidine metabolism - Microbulbifer sp. GL-2
KEGG pathway micz00340
Class: Metabolism > Amino acid metabolism

Modules complete in this genome:
Histidine degradation, histidine => N-formiminoglutamate => glutamate (M00045)
